KBase model GCF_000196435.1: Propanoate metabolism
Organism: Bartonella tribocorum CIP 105476
3 reactions and 1 gene.
The model file names no subsystems; reactions are grouped by the subsystem or pathway that their identifiers have in BiGG, VMH, KEGG or MetaCyc, so a group may be only a fragment of its pathway.

1. ATP:propanoate adenylyltransferase, EC 6.2.1.1, 6.2.1.17
   PPi + Propionyladenylate => ATP + Propionate  (cytosol)
   Genes: BTR_RS10945
   KEGG R01354

2. Propanoate:CoA ligase (ADP-forming), EC 6.2.1.13
   ATP + CoA + Propionate <=> ADP + Phosphate + Propionyl-CoA  (cytosol)
   Genes: BTR_RS10945
   KEGG R00920

3. Propionyladenylate:CoA propionyltransferase, EC 6.2.1.1, 6.2.1.17
   CoA + Propionyladenylate => AMP + H+ + Propionyl-CoA  (cytosol)
   Genes: BTR_RS10945
   KEGG R00926